Glyoxylate and dicarboxylate metabolism in Nitrosomonas europaea ATCC 19718
Subsystem of Nitrosomonas_europaea_ATCC_19718_SEED_model (chaplenf/microBiome-v3.4), a genome-scale metabolic model of Nitrosomonas europaea ATCC 19718. It holds 10 reactions and 14 genes.
The model file names no subsystems; reactions are grouped by the subsystem or pathway that their identifiers have in BiGG, VMH, KEGG or MetaCyc, so a group may be only a fragment of its pathway.

- ATP + CoA + L-Malate <=> ADP + Phosphate + Malyl-CoA in the cytosol. (S)-Malate:CoA ligase (ADP-forming) (EC 6.2.1.9), encoded by peg.1738 and peg.1737.
- Malyl-CoA <=> Acetyl-CoA + Glyoxalate in the cytosol. (3S)-3-Carboxy-3-hydroxypropanoyl-CoA glyoxylate-lyase (EC 4.1.3.24), no gene assigned.
- H2O + NADH_C21H27N7O14P2 + Glycolaldehyde <=> NADH + 2 H+ + Glycolate in the cytosol. glycolaldehyde:NAD+ oxidoreductase (EC 1.2.1.21), no gene assigned.
- O2 + Glycolate => H2O2 + Glyoxalate in the cytosol. (S)-2-Hydroxy-acid:oxygen 2-oxidoreductase (EC 1.1.3.15), encoded by peg.651 and peg.652 and peg.653 and peg.1603 and peg.2031.
- 2 L-Glutamate + 2 Oxidizedferredoxin <=> 2-Oxoglutarate + L-Glutamine + 2 H+ + 2 Reducedferredoxin in the cytosol. L-Glutamate:ferredoxin oxidoreductase (transaminating) (EC 1.4.7.1), encoded by peg.2028.
- NADH_C21H27N7O14P2 + Glycerate <=> NADH + H+ + Tartronate semialdehyde in the cytosol. (R)-Glycerate:NAD+ oxidoreductase (EC 1.1.1.60), encoded by peg.654.
- NADP + Glycerate <=> NADPH + H+ + Tartronate semialdehyde in the cytosol. (R)-Glycerate:NADP+ oxidoreductase (EC 1.1.1.60), encoded by peg.654.
- 2 H2O2 => 2 H2O + O2 in the cytosol. hydrogen-peroxide:hydrogen-peroxide oxidoreductase (EC 1.11.1.6), encoded by peg.1184 or peg.1807.
- O2 + D-Ribulose 1,5-bisphosphate => 2 H+ + 3-Phosphoglycerate + 2-Phosphoglycolate in the cytosol. D-Ribulose 1,5-bisphosphate carboxy-lyase (dimerizing) (EC 4.1.1.-, 4.1.1.39), encoded by peg.1841 and peg.1842.
- H2O + 2-Phosphoglycolate => Phosphate + H+ + Glycolate in the cytosol. 2-Phosphoglycolate phosphohydrolase (EC 3.1.3.18), encoded by peg.2052.

Genes: peg.1738, peg.1737, peg.2028, peg.654, peg.2052, peg.651, peg.652, peg.653, peg.1603, peg.2031, peg.1184, peg.1807, peg.1841, peg.1842